One subsystem of AGORA2 Escherichia coli M605, a genome-scale metabolic model of Escherichia coli M605, version 2.01: 35 reactions and 43 genes.

reaction | equation | compartment | EC | gene rule | PMID
2-Aryl-2-methylmalonate carboxy-lyase | 2-Aryl-2-methylmalonate + H+ <-> 2-Arylpropionate + CO2 | cytosol | - | WP_001283510.1 or ECIG_RS12245 | -
alcophosphamide:NAD+ oxidoreductase | Aldophosphamide + H+ + NADH <-> Alcophosphamide + NAD+ | cytosol | - | WP_001385631.1 or ECIG_RS01310 or WP_000737374.1 or WP_000234742.1 or ECIG_RS23425 or ECIG_RS21900 or ECIG_RS17795 or ECIG_RS05835 or WP_001058802.1 or ECIG_RS18600 | -
2-carboxybenzaldehyde dehydrogenase | H2O + NAD+ + o-Formylbenzoic acid <-> 2 H+ + NADH + Phthalate | cytosol | - | ECIG_RS06605 or WP_000799949.1 or WP_001289165.1 | -
Cyclohexylamine:oxygen oxidoreductase (deaminating) | Cyclohexylamine + H2O + O2 -> Cyclohexanone + Hydrogen peroxide + Ammonium | cytosol | - | WP_001094476.1 or ECIG_RS10925 | -
(1-Hydroxycyclohexan-1-yl)acetyl-CoA cyclohexanone-lyase | (1-Hydroxycyclohexan-1-yl)acetyl-CoA <-> Acetyl-CoA + Cyclohexanone + H+ | cytosol | - | WP_001013509.1 or ECIG_RS23325 | -
cis-3-Chloro-2-propene-1-ol:NAD+ oxidoreductase | cis-3-Chloro-2-propene-1-ol + NAD+ <-> cis-3-Chloroallyl aldehyde + H+ + NADH | cytosol | - | ECIG_RS23425 or ECIG_RS21900 or ECIG_RS17795 or WP_001058802.1 or ECIG_RS18600 or ECIG_RS05835 or WP_001385631.1 or WP_000737374.1 or ECIG_RS01310 or WP_000234742.1 | -
Cephalosporin-C acetylhdrolase | Cephalosporin C + H2O <-> Acetate + Deacetylcephalosporin C + H+ | cytosol | - | WP_001296602.1 | -
Malonyl-CoA:3,4-dichloroaniline N-malonyltransferase | 3,4-Dichloroaniline + Malonyl-CoA <-> N-(3,4-Dichlorophenyl)-malonamate + CoA | cytosol | - | ECIG_RS17860 or WP_000187880.1 | -
Dichloromethane chloride-lyase (chloride-hydrolysing) | Dichloromethane + H2O <-> 2 Hydrochloric Acid + formaldehyde | cytosol | - | ECIG_RS04745 or ECIG_RS08425 or WP_000281682.1 | -
formaldehyde:NAD+ oxidoreductase (mycothiol-formylating) | formaldehyde + Mycothiol + NAD+ <-> H+ + NADH + S-Formylmycothiol | cytosol | - | ECIG_RS06605 or WP_001289165.1 or WP_000799949.1 | -
5,6-dihydro-5-fluorouracil amidohydrolase | 5,6-Dihydro-5-fluorouracil + H2O <-> alpha-Fluoro-beta-ureidopropionic acid + H+ | cytosol | - | ECIG_RS01885 | -
5-deoxy-5-fluorocytidine aminohydrolase | 5-Deoxy-5-fluorocytidine + H2O + H+ <-> 5-Deoxy-5-fluorouridine + Ammonium | cytosol | - | ECIG_RS22475 | -
N-Formimino-L-aspartate iminohydrolase | H2O + N-Formimino-L-aspartate <-> N-Formyl-L-aspartate + Ammonium | cytosol | - | ECIG_RS22545 | -
ATP:5-fluorodeoxyuridine 5-phosphotransferase | 5-Fluorodeoxyuridine + ATP <-> 5-Fluorodeoxyuridine monophosphate + ADP | cytosol | - | WP_001173651.1 | -
ATP:5-fluorouridine 5-phosphotransferase | 5-Fluorouridine + ATP <-> 5-Fluorouridine monophosphate + ADP | cytosol | - | ECIG_RS09940 or WP_000808363.1 | -
5-fluorouridine monophosphate:diphosphate phospho-alpha-D-ribosyl-transferase | 5-Fluorouracil + H+ + 5-Phospho-alpha-D-ribose 1-diphosphate <-> 5-Fluorouridine monophosphate + Diphosphate | cytosol | - | ECIG_RS12545 or WP_000334228.1 | -
ATP:guanidinoethyyl-methyl-phosphate phosphotransferase | ATP + Guanidinoethyl methyl phosphate <-> ADP + H+ + N-Phosphoguanidinoethyl methyl phosphate | cytosol | - | ECIG_RS11735 or WP_001296288.1 | -
4-Hydroxybenzoylformate carboxy-lyase | 4-Hydroxybenzoylformate + H+ <-> 4-Hydroxybenzaldehyde (iJN746) + CO2 | cytosol | - | ECIG_RS15585 | -
Trichloroethanol:NAD+ Oxidoreductase | Chloral Hydrate + H+ + NADH -> Trichloroethanol + H2O + NAD+ | cytosol | 1.1.1.1 | WP_000737374.1 or ECIG_RS01310 or WP_001385631.1 or WP_000234742.1 or ECIG_RS21900 or ECIG_RS23425 or WP_001058802.1 or ECIG_RS18600 or ECIG_RS05835 or ECIG_RS17795 | -
4-Hydroxymethylsalicylaldehyde: NAD+ Oxidoreductase | 2-Hydroxy-4-hydroxymethyl-benzaldehyde + H2O + NAD+ <-> 4-Hydroxymethylsalicylate + 2 H+ + NADH | cytosol | - | ECIG_RS06605 or WP_001289165.1 or WP_000799949.1 | -
1-Hydroxy-2-naphthaldehyde: NAD+ Oxidoreductase | 1-Hydroxy-2-naphthaldehyde + H2O + NAD+ <-> 1-Hydroxy-2-naphthoate + 2 H+ + NADH | cytosol | - | WP_000799949.1 or WP_001289165.1 or ECIG_RS06605 | -
2-hydroxy-6-oxocyclohexane-1-carbonyl-CoA hydrolase (decyclizing) | 6-Oxo-2-hydroxycyclohexane-1-carboxyl-CoA + H2O <-> 3-Hydroxypimelyl-CoA + H+ | cytosol | - | WP_000425448.1 or ECIG_RS23310 or ECIG_RS13300 | -
4-hydroxy-5-phenyltetrahydro-1,3-oxazin-2-one:NAD+ oxidoreductase | 4-Hydroxy-5-phenyltetrahydro-1,3-oxazin-2-one + NAD+ <-> 5-Phenyl-1,3-oxazinane-2,4-dione + H+ + NADH | cytosol | - | WP_000234742.1 or WP_000737374.1 or ECIG_RS01310 or WP_001385631.1 or WP_001058802.1 or ECIG_RS05835 or ECIG_RS18600 or ECIG_RS17795 or ECIG_RS21900 or ECIG_RS23425 | -
3-Isopropylbut-3-enoyl-CoA thioesterase | 3-Isopropylbut-3-enoyl-CoA + H2O <-> 3-Isopropylbut-3-enoic acid + CoA + 2 H+ | cytosol | - | ECIG_RS23310 or WP_000425448.1 or ECIG_RS13300 | -
2-Ketocyclohexane-1-carboxyl-CoA Hydrolase | 2-Oxocyclohexane-1-carbonyl-CoA + H2O <-> 2 H+ + Pimeloyl-CoA | cytosol | - | ECIG_RS23310 or WP_000425448.1 or ECIG_RS13300 | -
ATP:5-methyldeoxycytidine-5-phosphate phosphotransferase | ATP + Deoxy-5-methylcytidylate <-> 5-Methyldeoxycytidine diphosphate + ADP | cytosol | - | WP_000224573.1 | -
3-Methylsalicylaldehyde: NAD+ Oxidoreductase | H2O + 2-Hydroxy-3-methylbenzaldehyde + NAD+ <-> 3-Methylsalicylate + 2 H+ + NADH | cytosol | - | ECIG_RS06605 or WP_000799949.1 or WP_001289165.1 | -
1-Naphthaldehyde: NAD+ Oxidoreductase | 1-Naphthaldehyde + H2O + NAD+ <-> alpha-Naphthoic acid + 2 H+ + NADH | cytosol | - | ECIG_RS06605 or WP_001289165.1 or WP_000799949.1 | -
2-Naphthaldehyde: NAD+ Oxidoreductase | 2-Naphthaldehyde + H2O + NAD+ <-> beta-Naphthoic acid + 2 H+ + NADH | cytosol | - | WP_001289165.1 or WP_000799949.1 or ECIG_RS06605 | -
Penicillin hydrolase | H2O + Penicillin <-> H+ + Penicilloic acid | cytosol | - | ECIG_RS01885 | -
Penicillin G Hydrolase | H2O + Penicillin G -> Benzylpenicilloic acid + H+ | cytosol | - | ECIG_RS01885 | -
2-phenyl-1,3-propanediol monocarbamate:NAD+ oxidoreductase | 2-Phenyl-1,3-propanediol monocarbamate + NAD+ <-> 3-Carbamoyl-2-phenylpropionaldehyde + H+ + NADH | cytosol | - | ECIG_RS21900 or ECIG_RS23425 or ECIG_RS18600 or WP_001058802.1 or ECIG_RS05835 or ECIG_RS17795 or ECIG_RS01310 or WP_000737374.1 or WP_001385631.1 or WP_000234742.1 | -
trans-3-Chloro-2-propene-1-ol:NAD+ oxidoreductase | NAD+ + trans-3-Chloro-2-propene-1-ol <-> H+ + NADH + trans-3-Chloroallyl aldehyde | cytosol | - | ECIG_RS23425 or ECIG_RS21900 or ECIG_RS17795 or WP_001058802.1 or ECIG_RS18600 or ECIG_RS05835 or WP_001385631.1 or WP_000737374.1 or ECIG_RS01310 or WP_000234742.1 | -
6-thioinosine 5-monophosphate:NAD+ oxidoreductase | 6-Thioinosine 5-monophosphate + H2O + NAD+ <-> 6-Thioxanthine 5-monophosphate + H+ + NADH | cytosol | - | WP_001299507.1 | -
ATP:viomycin O-phosphotransferase | ATP + Viomycin <-> ADP + H+ + O-Phosphoviomycin | cytosol | - | WP_000002907.1 or ECIG_RS03470 | -

Genes: WP_001283510.1, ECIG_RS12245, WP_001385631.1, ECIG_RS01310, WP_000737374.1, WP_000234742.1, ECIG_RS23425, ECIG_RS21900, ECIG_RS17795, ECIG_RS05835, WP_001058802.1, ECIG_RS18600, ECIG_RS06605, WP_000799949.1, WP_001289165.1, WP_001094476.1, ECIG_RS10925, WP_001296602.1, ECIG_RS17860, WP_000187880.1, ECIG_RS04745, ECIG_RS08425, WP_000281682.1, ECIG_RS01885, ECIG_RS22475, ECIG_RS22545, WP_001173651.1, ECIG_RS09940, WP_000808363.1, ECIG_RS12545, WP_000334228.1, ECIG_RS11735, WP_001296288.1, ECIG_RS15585, WP_001013509.1, ECIG_RS23325, WP_000425448.1, ECIG_RS23310, ECIG_RS13300, WP_000224573.1, WP_001299507.1, WP_000002907.1, ECIG_RS03470

Subsystem: Xenobiotics metabolism